G2R10 (sirno/niche_expansion_data): Transport, Outer Membrane Porin (part 2 of 2)
Organism: an organism or community that the file does not name
230 reactions and 12 genes.
The model file names no subsystems; reactions are grouped by the subsystem or pathway that their identifiers have in BiGG, VMH, KEGG or MetaCyc, so a group may be only a fragment of its pathway.

117. L-glutamine transport via diffusion (extracellular to periplasm)
   L-Glutamine [extracellular space] <=> L-Glutamine [periplasm]
   Genes: SEED_fig_6666666_304743_peg_2659 or SEED_fig_6666666_304743_peg_3045 or SEED_fig_6666666_304743_peg_468

118. L-glutamate transport via diffusion (extracellular to periplasm)
   L-Glutamate [extracellular space] <=> L-Glutamate [periplasm]
   Genes: SEED_fig_6666666_304743_peg_2659 or SEED_fig_6666666_304743_peg_3045 or SEED_fig_6666666_304743_peg_468

119. Glyceraldehyde transport via diffusion (extracellular to periplasm)
   D-Glyceraldehyde [extracellular space] <=> D-Glyceraldehyde [periplasm]
   Genes: SEED_fig_6666666_304743_peg_2659 or SEED_fig_6666666_304743_peg_3045 or SEED_fig_6666666_304743_peg_468

120. Glycine betaine transport via diffusion (extracellular to periplasm)
   Glycine betaine [extracellular space] <=> Glycine betaine [periplasm]
   Genes: SEED_fig_6666666_304743_peg_2659 or SEED_fig_6666666_304743_peg_3045 or SEED_fig_6666666_304743_peg_468

121. Glycerol-2-phosphate transport via diffusion (extracellular to periplasm)
   Glycerol 2-phosphate [extracellular space] <=> Glycerol 2-phosphate [periplasm]
   Genes: SEED_fig_6666666_304743_peg_2659 or SEED_fig_6666666_304743_peg_3045 or SEED_fig_6666666_304743_peg_468

122. Glycerol-3-phosphate transport via diffusion (extracellular to periplasm)
   Glycerol 3-phosphate [extracellular space] <=> Glycerol 3-phosphate [periplasm]
   Genes: SEED_fig_6666666_304743_peg_2659 or SEED_fig_6666666_304743_peg_3045 or SEED_fig_6666666_304743_peg_468

123. D-glycerate transport via diffusion (extracellular to periplasm)
   (R)-Glycerate [extracellular space] <=> (R)-Glycerate [periplasm]
   Genes: SEED_fig_6666666_304743_peg_2659 or SEED_fig_6666666_304743_peg_3045 or SEED_fig_6666666_304743_peg_468

124. Glycolate transport via diffusion (extracellular to periplasm)
   Glycolate [extracellular space] <=> Glycolate [periplasm]
   Genes: SEED_fig_6666666_304743_peg_2659 or SEED_fig_6666666_304743_peg_3045 or SEED_fig_6666666_304743_peg_468

125. Glycerol transport via diffusion (extracellular to periplasm)
   Glycerol [extracellular space] <=> Glycerol [periplasm]
   Genes: SEED_fig_6666666_304743_peg_1969 or SEED_fig_6666666_304743_peg_2659 or SEED_fig_6666666_304743_peg_3045 or SEED_fig_6666666_304743_peg_3951 or SEED_fig_6666666_304743_peg_468

126. Glycine transport via diffusion (extracellular to periplasm)
   Glycine [extracellular space] <=> Glycine [periplasm]
   Genes: SEED_fig_6666666_304743_peg_2659 or SEED_fig_6666666_304743_peg_3045 or SEED_fig_6666666_304743_peg_468

127. GMP transport via diffusion (extracellular to periplasm)
   GMP [extracellular space] <=> GMP [periplasm]
   Genes: SEED_fig_6666666_304743_peg_2659 or SEED_fig_6666666_304743_peg_3045 or SEED_fig_6666666_304743_peg_468

128. Guanosine transport via diffusion (extracellular to periplasm)
   Guanosine [extracellular space] <=> Guanosine [periplasm]
   Genes: SEED_fig_6666666_304743_peg_2659 or SEED_fig_6666666_304743_peg_3045 or SEED_fig_6666666_304743_peg_468

129. Glutathione transport via diffusion (extracellular to periplasm)
   Reduced glutathione [extracellular space] <=> Reduced glutathione [periplasm]
   Genes: SEED_fig_6666666_304743_peg_2659 or SEED_fig_6666666_304743_peg_3045 or SEED_fig_6666666_304743_peg_468

130. Hydrogen peroxide transport via diffusion (external)
   Hydrogen peroxide [extracellular space] <=> Hydrogen peroxide [periplasm]
   Genes: SEED_fig_6666666_304743_peg_2659 or SEED_fig_6666666_304743_peg_3045 or SEED_fig_6666666_304743_peg_468

131. H2O transport via diffusion (extracellular to periplasm)
   H2O [extracellular space] <=> H2O [periplasm]
   Genes: SEED_fig_6666666_304743_peg_1969 or SEED_fig_6666666_304743_peg_2659 or SEED_fig_6666666_304743_peg_3045 or SEED_fig_6666666_304743_peg_3951 or SEED_fig_6666666_304743_peg_4546 or SEED_fig_6666666_304743_peg_468 or SEED_fig_6666666_304743_peg_679 (can also be spontaneous)

132. H2s transport via diffusion (extracellular to periplasm)
   Hydrogen sulfide [extracellular space] <=> Hydrogen sulfide [periplasm]
   Genes: SEED_fig_6666666_304743_peg_2659 or SEED_fig_6666666_304743_peg_3045 or SEED_fig_6666666_304743_peg_468

133. Hydrogen transport via diffusion (extracellular to periplasm)
   H2 [extracellular space] <=> H2 [periplasm]
   Genes: SEED_fig_6666666_304743_peg_1969 or SEED_fig_6666666_304743_peg_2659 or SEED_fig_6666666_304743_peg_3045 or SEED_fig_6666666_304743_peg_3951 or SEED_fig_6666666_304743_peg_468

134. 3-hydroxycinnamic acid transport via diffusion (extracellular to periplasm)
   3-hydroxycinnamic acid [extracellular space] <=> 3-hydroxycinnamic acid [periplasm]
   Genes: SEED_fig_6666666_304743_peg_2659 or SEED_fig_6666666_304743_peg_3045 or SEED_fig_6666666_304743_peg_468

135. Mercury (Hg+2) transport via diffusion (extracellular to periplasm)
   Hg2+ [extracellular space] <=> Hg2+ [periplasm]
   Genes: SEED_fig_6666666_304743_peg_2659 or SEED_fig_6666666_304743_peg_3045 or SEED_fig_6666666_304743_peg_468

136. L-histidine transport via diffusion (extracellular to periplasm)
   L-Histidine [extracellular space] <=> L-Histidine [periplasm]
   Genes: SEED_fig_6666666_304743_peg_2659 or SEED_fig_6666666_304743_peg_3045 or SEED_fig_6666666_304743_peg_468

137. L-homoserine transport via diffusion (extracellular to periplasm)
   L-Homoserine [extracellular space] <=> L-Homoserine [periplasm]
   Genes: SEED_fig_6666666_304743_peg_2659 or SEED_fig_6666666_304743_peg_3045 or SEED_fig_6666666_304743_peg_468

138. 3-(3-hydroxyphenyl)propionate transport via diffusion (extracellular to periplasm)
   3-(3-hydroxy-phenyl)propionate [extracellular space] <=> 3-(3-hydroxy-phenyl)propionate [periplasm]
   Genes: SEED_fig_6666666_304743_peg_2659 or SEED_fig_6666666_304743_peg_3045 or SEED_fig_6666666_304743_peg_468

139. Proton transport via diffusion (extracellular to periplasm)
   H+ [extracellular space] <=> H+ [periplasm]
   Genes: SEED_fig_6666666_304743_peg_1969 or SEED_fig_6666666_304743_peg_2659 or SEED_fig_6666666_304743_peg_3045 or SEED_fig_6666666_304743_peg_3951 or SEED_fig_6666666_304743_peg_468

140. Hexanoate transport via diffusion (extracellular to periplasm)
   Hexanoate (n-C6:0) [extracellular space] <=> Hexanoate (n-C6:0) [periplasm]
   Genes: SEED_fig_6666666_304743_peg_2659 or SEED_fig_6666666_304743_peg_3045 or SEED_fig_6666666_304743_peg_468

141. Hypoxanthine transport via diffusion (extracellular to periplasm)
   Hypoxanthine [extracellular space] <=> Hypoxanthine [periplasm]
   Genes: SEED_fig_6666666_304743_peg_1969 or SEED_fig_6666666_304743_peg_2659 or SEED_fig_6666666_304743_peg_3045 or SEED_fig_6666666_304743_peg_3951 or SEED_fig_6666666_304743_peg_468

142. Citrate transport via diffusion extracellular to periplasm
   Isocitrate [extracellular space] <=> Isocitrate [periplasm]
   Genes: SEED_fig_6666666_304743_peg_3045

143. L-idonate transport via diffusion (extracellular to periplasm)
   L-Idonate [extracellular space] <=> L-Idonate [periplasm]
   Genes: SEED_fig_6666666_304743_peg_2659 or SEED_fig_6666666_304743_peg_3045 or SEED_fig_6666666_304743_peg_468

144. L-isoleucine transport via diffusion (extracellular to periplasm)
   L-Isoleucine [extracellular space] <=> L-Isoleucine [periplasm]
   Genes: SEED_fig_6666666_304743_peg_1969 or SEED_fig_6666666_304743_peg_2659 or SEED_fig_6666666_304743_peg_3045 or SEED_fig_6666666_304743_peg_3951 or SEED_fig_6666666_304743_peg_468

145. IMP transport via diffusion (extracellular to periplasm)
   IMP [extracellular space] <=> IMP [periplasm]
   Genes: SEED_fig_6666666_304743_peg_2659 or SEED_fig_6666666_304743_peg_3045 or SEED_fig_6666666_304743_peg_468

146. Indole transport via diffusion (extracellular to periplasm)
   Indole [extracellular space] <=> Indole [periplasm]
   Genes: SEED_fig_6666666_304743_peg_2659 or SEED_fig_6666666_304743_peg_3045 or SEED_fig_6666666_304743_peg_468

147. Inositol transport via diffusion (extracellular to periplasm)
   Myo-Inositol [extracellular space] <=> Myo-Inositol [periplasm]
   Genes: SEED_fig_6666666_304743_peg_2659 or SEED_fig_6666666_304743_peg_3045 or SEED_fig_6666666_304743_peg_468

148. Potassium transport via diffusion (extracellular to periplasm)
   Potassium [extracellular space] <=> Potassium [periplasm]
   Genes: SEED_fig_6666666_304743_peg_1969 or SEED_fig_6666666_304743_peg_2659 or SEED_fig_6666666_304743_peg_3045 or SEED_fig_6666666_304743_peg_3951 or SEED_fig_6666666_304743_peg_468

149. L-alanyl-D-glutamate transport via diffusion (extracellular to periplasm)
   L-alanine-D-glutamate [extracellular space] <=> L-alanine-D-glutamate [periplasm]
   Genes: SEED_fig_6666666_304743_peg_2659 or SEED_fig_6666666_304743_peg_3045

150. L-alanyl-L-glutamate transport via diffusion (extracellular to periplasm)
   L-alanine-L-glutamate [extracellular space] <=> L-alanine-L-glutamate [periplasm]
   Genes: SEED_fig_6666666_304743_peg_2659 or SEED_fig_6666666_304743_peg_3045

151. Lactose transport via diffusion (extracellular to periplasm)
   Lactose [extracellular space] <=> Lactose [periplasm]
   Genes: SEED_fig_6666666_304743_peg_2659 or SEED_fig_6666666_304743_peg_3045 or SEED_fig_6666666_304743_peg_468

152. L-leucine transport via diffusion (extracellular to periplasm)
   L-Leucine [extracellular space] <=> L-Leucine [periplasm]
   Genes: SEED_fig_6666666_304743_peg_1969 or SEED_fig_6666666_304743_peg_2659 or SEED_fig_6666666_304743_peg_3045 or SEED_fig_6666666_304743_peg_3951 or SEED_fig_6666666_304743_peg_468

153. L-lactate transport via diffusion (extracellular to periplasm)
   L-Lactate [extracellular space] <=> L-Lactate [periplasm]
   Genes: SEED_fig_6666666_304743_peg_2659 or SEED_fig_6666666_304743_peg_3045 or SEED_fig_6666666_304743_peg_468

154. L-lysine transport via diffusion (extracellular to periplasm)
   L-Lysine [extracellular space] <=> L-Lysine [periplasm]
   Genes: SEED_fig_6666666_304743_peg_1969 or SEED_fig_6666666_304743_peg_2659 or SEED_fig_6666666_304743_peg_3045 or SEED_fig_6666666_304743_peg_3951 or SEED_fig_6666666_304743_peg_468

155. Malate transport via diffusion (extracellular to periplasm)
   L-Malate [extracellular space] <=> L-Malate [periplasm]
   Genes: SEED_fig_6666666_304743_peg_2659 or SEED_fig_6666666_304743_peg_3045 or SEED_fig_6666666_304743_peg_468

156. Mannose 6-phosphate transport via diffusion (extracellular to periplasm)
   D-Mannose 6-phosphate [extracellular space] <=> D-Mannose 6-phosphate [periplasm]
   Genes: SEED_fig_6666666_304743_peg_2659 or SEED_fig_6666666_304743_peg_3045 or SEED_fig_6666666_304743_peg_468

157. 2-O-alpha-mannosyl-D-glycerate transport via diffusion (extracellular to periplasm)
   2(alpha-D-Mannosyl)-D-glycerate [extracellular space] <=> 2(alpha-D-Mannosyl)-D-glycerate [periplasm]
   Genes: SEED_fig_6666666_304743_peg_2659 or SEED_fig_6666666_304743_peg_3045 or SEED_fig_6666666_304743_peg_468

158. D-mannose transport via diffusion (extracellular to periplasm)
   D-Mannose [extracellular space] <=> D-Mannose [periplasm]
   Genes: SEED_fig_6666666_304743_peg_2659 or SEED_fig_6666666_304743_peg_3045 or SEED_fig_6666666_304743_peg_468

159. Melibiose transport via diffusion (extracellular to periplasm)
   Melibiose [extracellular space] <=> Melibiose [periplasm]
   Genes: SEED_fig_6666666_304743_peg_2659 or SEED_fig_6666666_304743_peg_3045 or SEED_fig_6666666_304743_peg_468

160. Methanol transport via diffusion (extracellular to periplasm)
   Methanol [extracellular space] <=> Methanol [periplasm]
   Genes: SEED_fig_6666666_304743_peg_1969 or SEED_fig_6666666_304743_peg_2659 or SEED_fig_6666666_304743_peg_3045 or SEED_fig_6666666_304743_peg_3951

161. L-methionine transport via diffusion (extracellular to periplasm)
   L-Methionine [extracellular space] <=> L-Methionine [periplasm]
   Genes: SEED_fig_6666666_304743_peg_2659 or SEED_fig_6666666_304743_peg_3045 or SEED_fig_6666666_304743_peg_468

162. Magnesium (Mg+2) transport via diffusion (extracellular to periplasm)
   Magnesium [extracellular space] <=> Magnesium [periplasm]
   Genes: SEED_fig_6666666_304743_peg_1969 or SEED_fig_6666666_304743_peg_2659 or SEED_fig_6666666_304743_peg_3045 or SEED_fig_6666666_304743_peg_3951 or SEED_fig_6666666_304743_peg_468

163. Minocycline transport via diffusion (extracellular to periplasm)
   Minocycline [extracellular space] <=> Minocycline [periplasm]
   Genes: SEED_fig_6666666_304743_peg_2659 or SEED_fig_6666666_304743_peg_3045

164. Mannitol transport via diffusion (extracellular to periplasm)
   D-Mannitol [extracellular space] <=> D-Mannitol [periplasm]
   Genes: SEED_fig_6666666_304743_peg_2659 or SEED_fig_6666666_304743_peg_3045 or SEED_fig_6666666_304743_peg_468

165. Manganese (Mn+2) transport via diffusion (extracellular to periplasm)
   Mn2+ [extracellular space] <=> Mn2+ [periplasm]
   Genes: SEED_fig_6666666_304743_peg_1969 or SEED_fig_6666666_304743_peg_2659 or SEED_fig_6666666_304743_peg_3045 or SEED_fig_6666666_304743_peg_3951 or SEED_fig_6666666_304743_peg_468

166. Molybdate transport via diffusion (extracellular to periplasm)
   Molybdate [extracellular space] <=> Molybdate [periplasm]
   Genes: SEED_fig_6666666_304743_peg_1969 or SEED_fig_6666666_304743_peg_2659 or SEED_fig_6666666_304743_peg_3045 or SEED_fig_6666666_304743_peg_3951 or SEED_fig_6666666_304743_peg_468

167. Methanesulfonate transport via diffusion (extracellular to periplasm)
   Methanesulfonate [extracellular space] <=> Methanesulfonate [periplasm]
   Genes: SEED_fig_6666666_304743_peg_1969 or SEED_fig_6666666_304743_peg_2659 or SEED_fig_6666666_304743_peg_3045 or SEED_fig_6666666_304743_peg_3951 or SEED_fig_6666666_304743_peg_468

168. Nitrious oxide transport via diffusion (extracellular to periplasm)
   Nitrous oxide [extracellular space] <=> Nitrous oxide [periplasm]
   Genes: SEED_fig_6666666_304743_peg_2659 or SEED_fig_6666666_304743_peg_3045 or SEED_fig_6666666_304743_peg_468

169. Nicotinic acid transport via diffusion (extracellular to periplasm)
   Nicotinate [extracellular space] <=> Nicotinate [periplasm]
   Genes: SEED_fig_6666666_304743_peg_2659 or SEED_fig_6666666_304743_peg_3045 or SEED_fig_6666666_304743_peg_468

170. Sodium transport via diffusion (extracellular to periplasm)
   Sodium [extracellular space] <=> Sodium [periplasm]
   Genes: SEED_fig_6666666_304743_peg_1969 or SEED_fig_6666666_304743_peg_2659 or SEED_fig_6666666_304743_peg_3045 or SEED_fig_6666666_304743_peg_3951 or SEED_fig_6666666_304743_peg_468

171. Ammonia transport via diffusion (extracellular to periplasm)
   Ammonium [extracellular space] <=> Ammonium [periplasm]
   Genes: SEED_fig_6666666_304743_peg_1969 or SEED_fig_6666666_304743_peg_2659 or SEED_fig_6666666_304743_peg_3045 or SEED_fig_6666666_304743_peg_3951 or SEED_fig_6666666_304743_peg_468 (can also be spontaneous)

172. Nickel transport via diffusion (extracellular to periplasm)
   Nickel [extracellular space] <=> Nickel [periplasm]
   Genes: SEED_fig_6666666_304743_peg_1969 or SEED_fig_6666666_304743_peg_2659 or SEED_fig_6666666_304743_peg_3045 or SEED_fig_6666666_304743_peg_3951 or SEED_fig_6666666_304743_peg_468

173. NMN transport via diffusion (extracellular to periplasm)
   NMN [extracellular space] <=> NMN [periplasm]
   Genes: SEED_fig_6666666_304743_peg_2659 or SEED_fig_6666666_304743_peg_3045 or SEED_fig_6666666_304743_peg_468

174. Nitrite transport via diffusion (extracellular to periplasm)
   Nitrite [extracellular space] <=> Nitrite [periplasm]
   Genes: SEED_fig_6666666_304743_peg_1969 or SEED_fig_6666666_304743_peg_2659 or SEED_fig_6666666_304743_peg_3045 or SEED_fig_6666666_304743_peg_3951 or SEED_fig_6666666_304743_peg_468

175. Nitrate transport via diffusion (extracellular to periplasm)
   Nitrate [extracellular space] <=> Nitrate [periplasm]
   Genes: SEED_fig_6666666_304743_peg_1969 or SEED_fig_6666666_304743_peg_2659 or SEED_fig_6666666_304743_peg_3045 or SEED_fig_6666666_304743_peg_3951 or SEED_fig_6666666_304743_peg_468

176. Nitric oxide transport via diffusion (extracellular to periplasm)
   Nitric oxide [extracellular space] <=> Nitric oxide [periplasm]
   Genes: SEED_fig_6666666_304743_peg_2659 or SEED_fig_6666666_304743_peg_3045 or SEED_fig_6666666_304743_peg_468

177. Oxygen transport via diffusion (extracellular to periplasm)
   O2 [extracellular space] <=> O2 [periplasm]
   Genes: SEED_fig_6666666_304743_peg_2659 or SEED_fig_6666666_304743_peg_3045 or SEED_fig_6666666_304743_peg_468

178. Octanoate transport via diffusion (extracellular to periplasm)
   Octanoate (n-C8:0) [extracellular space] <=> Octanoate (n-C8:0) [periplasm]
   Genes: SEED_fig_6666666_304743_peg_2659 or SEED_fig_6666666_304743_peg_3045 or SEED_fig_6666666_304743_peg_468

179. Ornithine transport via diffusion (extracellular to periplasm)
   Ornithine [extracellular space] <=> Ornithine [periplasm]
   Genes: SEED_fig_6666666_304743_peg_2659 or SEED_fig_6666666_304743_peg_3045 or SEED_fig_6666666_304743_peg_468

180. Phenethylacetaldehyde transport via diffusion (extracellular to periplasm)
   Phenylacetaldehyde [extracellular space] <=> Phenylacetaldehyde [periplasm]
   Genes: SEED_fig_6666666_304743_peg_2659 or SEED_fig_6666666_304743_peg_3045 or SEED_fig_6666666_304743_peg_468

181. L-phenylalanine transport via diffusion (extracellular to periplasm)
   L-Phenylalanine [extracellular space] <=> L-Phenylalanine [periplasm]
   Genes: SEED_fig_6666666_304743_peg_2659 or SEED_fig_6666666_304743_peg_3045 or SEED_fig_6666666_304743_peg_468

182. Phosphate transport via diffusion (extracellular to periplasm)
   Phosphate [extracellular space] <=> Phosphate [periplasm]
   Genes: SEED_fig_6666666_304743_peg_1969 or SEED_fig_6666666_304743_peg_2659 or SEED_fig_6666666_304743_peg_3045 or SEED_fig_6666666_304743_peg_3951 or SEED_fig_6666666_304743_peg_468

183. Propanal transport via diffusion (extracellular to periplasm)
   Propanal [extracellular space] <=> Propanal [periplasm]
   Genes: SEED_fig_6666666_304743_peg_2659 or SEED_fig_6666666_304743_peg_3045 or SEED_fig_6666666_304743_peg_468

184. Propionate transport via diffusion
   Propionate (n-C3:0) [extracellular space] <=> Propionate (n-C3:0) [periplasm]
   Genes: SEED_fig_6666666_304743_peg_1969 or SEED_fig_6666666_304743_peg_2659 or SEED_fig_6666666_304743_peg_3045 or SEED_fig_6666666_304743_peg_3951 or SEED_fig_6666666_304743_peg_468

185. 3-phenylpropionate transport via diffusion (extracellular to periplasm)
   Phenylpropanoate [extracellular space] <=> Phenylpropanoate [periplasm]
   Genes: SEED_fig_6666666_304743_peg_2659 or SEED_fig_6666666_304743_peg_3045 or SEED_fig_6666666_304743_peg_468

186. L-Prolinylglycine transport via diffusion (extracellular to periplasm)
   L-Prolinylglycine [extracellular space] <=> L-Prolinylglycine [periplasm]
   Genes: SEED_fig_6666666_304743_peg_2659 or SEED_fig_6666666_304743_peg_3045 or SEED_fig_6666666_304743_peg_468

187. L-proline transport via diffusion (extracellular to periplasm)
   L-Proline [extracellular space] <=> L-Proline [periplasm]
   Genes: SEED_fig_6666666_304743_peg_2659 or SEED_fig_6666666_304743_peg_3045 or SEED_fig_6666666_304743_peg_468

188. Putrescine transport via diffusion (extracellular to periplasm)
   Putrescine [extracellular space] <=> Putrescine [periplasm]
   Genes: SEED_fig_6666666_304743_peg_2659 or SEED_fig_6666666_304743_peg_3045 or SEED_fig_6666666_304743_peg_468

189. Pyridoxamine transport via diffusion (extracellular)
   Pyridoxamine [extracellular space] <=> Pyridoxamine [periplasm]
   Genes: SEED_fig_6666666_304743_peg_2659 or SEED_fig_6666666_304743_peg_3045

190. Pyruvate transport via diffusion (extracellular to periplasm)
   Pyruvate [extracellular space] <=> Pyruvate [periplasm]
   Genes: SEED_fig_6666666_304743_peg_1969 or SEED_fig_6666666_304743_peg_2659 or SEED_fig_6666666_304743_peg_3045 or SEED_fig_6666666_304743_peg_3951 or SEED_fig_6666666_304743_peg_468

191. Quinate transport via diffusion (extracellular to periplasm)
   Quinate [extracellular space] <=> Quinate [periplasm]
   Genes: SEED_fig_6666666_304743_peg_2659 or SEED_fig_6666666_304743_peg_3045

192. Ribose transport via diffusion (extracellular to periplasm)
   D-Ribose [extracellular space] <=> D-Ribose [periplasm]
   Genes: SEED_fig_6666666_304743_peg_2659 or SEED_fig_6666666_304743_peg_3045 or SEED_fig_6666666_304743_peg_468

193. Salicin transport transport via diffusion extracellular to periplasm
   Salicin [extracellular space] <=> Salicin [periplasm]
   Genes: SEED_fig_6666666_304743_peg_2659 or SEED_fig_6666666_304743_peg_3045

194. D-sorbitol transport via diffusion (extracellular to periplasm)
   D-Sorbitol [extracellular space] <=> D-Sorbitol [periplasm]
   Genes: SEED_fig_6666666_304743_peg_2659 or SEED_fig_6666666_304743_peg_3045 or SEED_fig_6666666_304743_peg_468

195. L-serine transport via diffusion (extracellular to periplasm)
   L-Serine [extracellular space] <=> L-Serine [periplasm]
   Genes: SEED_fig_6666666_304743_peg_2659 or SEED_fig_6666666_304743_peg_3045 or SEED_fig_6666666_304743_peg_468

196. Sulfite transport via diffusion (extracellular to periplasm)
   Sulfite [extracellular space] <=> Sulfite [periplasm]
   Genes: SEED_fig_6666666_304743_peg_1969 or SEED_fig_6666666_304743_peg_2659 or SEED_fig_6666666_304743_peg_3045 or SEED_fig_6666666_304743_peg_3951 or SEED_fig_6666666_304743_peg_468

197. Sulfate transport via diffusion (extracellular to periplasm)
   Sulfate [extracellular space] <=> Sulfate [periplasm]
   Genes: SEED_fig_6666666_304743_peg_1969 or SEED_fig_6666666_304743_peg_2659 or SEED_fig_6666666_304743_peg_3045 or SEED_fig_6666666_304743_peg_3951 or SEED_fig_6666666_304743_peg_468

198. Spermidine transport via diffusion (extracellular to periplasm)
   Spermidine [extracellular space] <=> Spermidine [periplasm]
   Genes: SEED_fig_6666666_304743_peg_2659 or SEED_fig_6666666_304743_peg_3045 or SEED_fig_6666666_304743_peg_468

199. Succinate transport via diffusion (extracellular to periplasm)
   Succinate [extracellular space] <=> Succinate [periplasm]
   Genes: SEED_fig_6666666_304743_peg_2659 or SEED_fig_6666666_304743_peg_3045 or SEED_fig_6666666_304743_peg_468

200. Sucrose transport transport via diffusion (extracellular to periplasm)
   Sucrose [extracellular space] <=> Sucrose [periplasm]
   Genes: SEED_fig_6666666_304743_peg_2659 or SEED_fig_6666666_304743_peg_3045

201. Sucrose transport via permease
   Sucrose [periplasm] => Sucrose [cytosol]
   Genes: SEED_fig_6666666_304743_peg_4581

202. D-tartrate transport via diffusion (extracellular to periplasm)
   D-tartrate [extracellular space] <=> D-tartrate [periplasm]
   Genes: SEED_fig_6666666_304743_peg_2659 or SEED_fig_6666666_304743_peg_3045

203. Tartrate transport via diffusion (extracellular to periplasm)
   L-tartrate [extracellular space] <=> L-tartrate [periplasm]
   Genes: SEED_fig_6666666_304743_peg_2659 or SEED_fig_6666666_304743_peg_3045 or SEED_fig_6666666_304743_peg_468

204. Taurine transport via diffusion (extracellular to periplasm)
   Taurine [extracellular space] <=> Taurine [periplasm]
   Genes: SEED_fig_6666666_304743_peg_1969 or SEED_fig_6666666_304743_peg_2659 or SEED_fig_6666666_304743_peg_3045 or SEED_fig_6666666_304743_peg_3951 or SEED_fig_6666666_304743_peg_468

205. Thiocyanate transport via diffusion (extracellular to periplasm)
   Thiocyanate [extracellular space] <=> Thiocyanate [periplasm]
   Genes: SEED_fig_6666666_304743_peg_2659 or SEED_fig_6666666_304743_peg_3045 or SEED_fig_6666666_304743_peg_468

206. Tetrathionate transport via diffusion extracellular to periplasm
   Tetrathionate [extracellular space] <=> Tetrathionate [periplasm]
   Genes: SEED_fig_6666666_304743_peg_3045

207. Thymidine transport via diffusion (extracellular to periplasm)
   Thymidine [extracellular space] <=> Thymidine [periplasm]
   Genes: SEED_fig_6666666_304743_peg_2659 or SEED_fig_6666666_304743_peg_3045 or SEED_fig_6666666_304743_peg_468

208. Thiamine transport via diffusion (extracellular to periplasm)
   Thiamin [extracellular space] <=> Thiamin [periplasm]
   Genes: SEED_fig_6666666_304743_peg_2659 or SEED_fig_6666666_304743_peg_3045 or SEED_fig_6666666_304743_peg_468

209. L-threonine transport via diffusion (extracellular to periplasm)
   L-Threonine [extracellular space] <=> L-Threonine [periplasm]
   Genes: SEED_fig_6666666_304743_peg_2659 or SEED_fig_6666666_304743_peg_3045 or SEED_fig_6666666_304743_peg_468

210. Trimethylamine N-oxide transport via diffusion (extracellular to periplasm)
   Trimethylamine N-oxide [extracellular space] <=> Trimethylamine N-oxide [periplasm]
   Genes: SEED_fig_6666666_304743_peg_2659 or SEED_fig_6666666_304743_peg_3045 or SEED_fig_6666666_304743_peg_468

211. Trimethylamine transport via diffusion (extracellular to periplasm)
   Trimethylamine [extracellular space] <=> Trimethylamine [periplasm]
   Genes: SEED_fig_6666666_304743_peg_2659 or SEED_fig_6666666_304743_peg_3045 or SEED_fig_6666666_304743_peg_468

212. Trehalose transport via diffusion (extracellular to periplasm)
   Trehalose [extracellular space] <=> Trehalose [periplasm]
   Genes: SEED_fig_6666666_304743_peg_2659 or SEED_fig_6666666_304743_peg_3045 or SEED_fig_6666666_304743_peg_468

213. L-tryptophan transport via diffusion (extracellular to periplasm)
   L-Tryptophan [extracellular space] <=> L-Tryptophan [periplasm]
   Genes: SEED_fig_6666666_304743_peg_2659 or SEED_fig_6666666_304743_peg_3045 or SEED_fig_6666666_304743_peg_468

214. Thiosulfate transport via diffusion (extracellular to periplasm)
   Thiosulfate [extracellular space] <=> Thiosulfate [periplasm]
   Genes: SEED_fig_6666666_304743_peg_1969 or SEED_fig_6666666_304743_peg_2659 or SEED_fig_6666666_304743_peg_3045 or SEED_fig_6666666_304743_peg_3951 or SEED_fig_6666666_304743_peg_468

215. Tetracycline transport via diffusion (extracellular to periplasm)
   Tetracycline [extracellular space] <=> Tetracycline [periplasm]
   Genes: SEED_fig_6666666_304743_peg_2659 or SEED_fig_6666666_304743_peg_3045

216. L-tyrosine transport via diffusion (extracellular to periplasm)
   L-Tyrosine [extracellular space] <=> L-Tyrosine [periplasm]
   Genes: SEED_fig_6666666_304743_peg_2659 or SEED_fig_6666666_304743_peg_3045 or SEED_fig_6666666_304743_peg_468

217. UDP-N-acetyl-D-glucosamine transport via diffusion (extracellular to periplasm)
   UDP-N-acetyl-D-glucosamine [extracellular space] <=> UDP-N-acetyl-D-glucosamine [periplasm]
   Genes: SEED_fig_6666666_304743_peg_2659 or SEED_fig_6666666_304743_peg_3045 or SEED_fig_6666666_304743_peg_468

218. UDP-N-acetyl-D-galactosamine transport via diffusion (extracellular to periplasm)
   UDP-N-acetyl-D-galactosamine [extracellular space] <=> UDP-N-acetyl-D-galactosamine [periplasm]
   Genes: SEED_fig_6666666_304743_peg_2659 or SEED_fig_6666666_304743_peg_3045 or SEED_fig_6666666_304743_peg_468

219. UDPgalactose transport via diffusion (extracellular to periplasm)
   UDPgalactose [extracellular space] <=> UDPgalactose [periplasm]
   Genes: SEED_fig_6666666_304743_peg_2659 or SEED_fig_6666666_304743_peg_3045 or SEED_fig_6666666_304743_peg_468

220. UDP-D-glucuronate transport via diffusion (extracellular to periplasm)
   UDP-D-glucuronate [extracellular space] <=> UDP-D-glucuronate [periplasm]
   Genes: SEED_fig_6666666_304743_peg_2659 or SEED_fig_6666666_304743_peg_3045 or SEED_fig_6666666_304743_peg_468

221. UDPglucose transport via diffusion (extracellular to periplasm)
   UDPglucose [extracellular space] <=> UDPglucose [periplasm]
   Genes: SEED_fig_6666666_304743_peg_2659 or SEED_fig_6666666_304743_peg_3045 or SEED_fig_6666666_304743_peg_468

222. UMP transport via diffusion (extracellular to periplasm)
   UMP [extracellular space] <=> UMP [periplasm]
   Genes: SEED_fig_6666666_304743_peg_2659 or SEED_fig_6666666_304743_peg_3045 or SEED_fig_6666666_304743_peg_468

223. Urea transport via diffusion (extracellular to periplasm)
   Urea [extracellular space] <=> Urea [periplasm]
   Genes: SEED_fig_6666666_304743_peg_2659 or SEED_fig_6666666_304743_peg_3045 or SEED_fig_6666666_304743_peg_4596 or SEED_fig_6666666_304743_peg_468

224. L-valine transport via diffusion (extracellular to periplasm)
   L-Valine [extracellular space] <=> L-Valine [periplasm]
   Genes: SEED_fig_6666666_304743_peg_1969 or SEED_fig_6666666_304743_peg_2659 or SEED_fig_6666666_304743_peg_3045 or SEED_fig_6666666_304743_peg_3951 or SEED_fig_6666666_304743_peg_468

225. Xanthine transport via diffusion (extracellular to periplasm)
   Xanthine [extracellular space] <=> Xanthine [periplasm]
   Genes: SEED_fig_6666666_304743_peg_2659 or SEED_fig_6666666_304743_peg_3045 or SEED_fig_6666666_304743_peg_468

226. XMP transport via diffusion (extracellular to periplasm)
   Xanthosine 5'-phosphate [extracellular space] <=> Xanthosine 5'-phosphate [periplasm]
   Genes: SEED_fig_6666666_304743_peg_2659 or SEED_fig_6666666_304743_peg_3045 or SEED_fig_6666666_304743_peg_468

227. Xanthosine transport via diffusion (extracellular to periplasm)
   Xanthosine [extracellular space] <=> Xanthosine [periplasm]
   Genes: SEED_fig_6666666_304743_peg_2659 or SEED_fig_6666666_304743_peg_3045 or SEED_fig_6666666_304743_peg_468

228. D-xylose transport via diffusion (extracellular to periplasm)
   D-Xylose [extracellular space] <=> D-Xylose [periplasm]
   Genes: SEED_fig_6666666_304743_peg_2659 or SEED_fig_6666666_304743_peg_3045 or SEED_fig_6666666_304743_peg_468

229. L-xylulose transport via diffusion (extracellular to periplasm)
   L-Xylulose [extracellular space] <=> L-Xylulose [periplasm]
   Genes: SEED_fig_6666666_304743_peg_2659 or SEED_fig_6666666_304743_peg_3045 or SEED_fig_6666666_304743_peg_468

230. Zinc (Zn+2) transport via diffusion (extracellular to periplasm)
   Zinc [extracellular space] <=> Zinc [periplasm]
   Genes: SEED_fig_6666666_304743_peg_1969 or SEED_fig_6666666_304743_peg_2659 or SEED_fig_6666666_304743_peg_3045 or SEED_fig_6666666_304743_peg_3951 or SEED_fig_6666666_304743_peg_468